Pathway: Ribosome - Achromobacter sp. HNDS-1
KEGG pathway achh03010
Organism: Achromobacter sp. HNDS-1 (Prokaryotes > Bacteria > Betaproteobacteria > Achromobacter)
The steps and any description are KEGG's general ones. This genome's genes are matched to them by orthology.
Only part of this genome's gene assignments is listed here.
Class: Genetic Information Processing > Translation

## Genes
  rplA (ABFG95_14595): large subunit ribosomal protein L1 [K02863]
  rplJ (ABFG95_14590): large subunit ribosomal protein L10 [K02864]
  rplK (ABFG95_14600): large subunit ribosomal protein L11 [K02867]
  rplN (ABFG95_14410): large subunit ribosomal protein L14 [K02874]
  rplO (ABFG95_14365): large subunit ribosomal protein L15 [K02876]
  rplP (ABFG95_14480): large subunit ribosomal protein L16 [K02878]
  rplQ (ABFG95_14325): large subunit ribosomal protein L17 [K02879]
  rplR (ABFG95_14380): large subunit ribosomal protein L18 [K02881]
  rplT (ABFG95_24670): large subunit ribosomal protein L20 [K02887]
  rplU (ABFG95_12930): large subunit ribosomal protein L21 [K02888]
  rplV (ABFG95_14490): large subunit ribosomal protein L22 [K02890]
  rplW (ABFG95_14505): large subunit ribosomal protein L23 [K02892]
  rplX (ABFG95_14405): large subunit ribosomal protein L24 [K02895]
  rpmA (ABFG95_12935): large subunit ribosomal protein L27 [K02899]
  rpmB (ABFG95_07440): large subunit ribosomal protein L28 [K02902]
  rpmC (ABFG95_14475): large subunit ribosomal protein L29 [K02904]
  rplC (ABFG95_14515): large subunit ribosomal protein L3 [K02906]
  rpmD (ABFG95_14370): large subunit ribosomal protein L30 [K02907]
  ABFG95_22400: type B 50S ribosomal protein L31 [K02909]
  rpmF (ABFG95_21370): large subunit ribosomal protein L32 [K02911]
  rpmG (ABFG95_07445): large subunit ribosomal protein L33 [K02913]
  rpmH (ABFG95_14855): large subunit ribosomal protein L34 [K02914]
  rpmI (ABFG95_24665): large subunit ribosomal protein L35 [K02916]
  ykgO (ABFG95_11510): large subunit ribosomal protein L36 [K02919]
  rpmJ (ABFG95_14350): large subunit ribosomal protein L36 [K02919]
  rplE (ABFG95_14400): large subunit ribosomal protein L5 [K02931]
  rplL (ABFG95_14585): large subunit ribosomal protein L7/L12 [K02935]
  rplI (ABFG95_22695): large subunit ribosomal protein L9 [K02939]
  rpsA (ABFG95_22160): small subunit ribosomal protein S1 [K02945]
  rpsK (ABFG95_14340): small subunit ribosomal protein S11 [K02948]
  rpsL (ABFG95_14540): small subunit ribosomal protein S12 [K02950]
  rpsM (ABFG95_14345): small subunit ribosomal protein S13 [K02952]
  rpsN (ABFG95_14395): small subunit ribosomal protein S14 [K02954]
  rpsO (ABFG95_20535): small subunit ribosomal protein S15 [K02956]
  rpsP (ABFG95_24020): small subunit ribosomal protein S16 [K02959]
  rpsQ (ABFG95_14470): small subunit ribosomal protein S17 [K02961]
  rpsR (ABFG95_22690): small subunit ribosomal protein S18 [K02963]
  rpsS (ABFG95_14495): small subunit ribosomal protein S19 [K02965]
  rpsB (ABFG95_26685): small subunit ribosomal protein S2 [K02967]
  rpsT (ABFG95_03630): 30S ribosomal protein S20 [K02968]
  rpsU (ABFG95_24145): small subunit ribosomal protein S21 [K02970]
  rpsC (ABFG95_14485): small subunit ribosomal protein S3 [K02982]
  rpsD (ABFG95_14335): small subunit ribosomal protein S4 [K02986]
  rpsE (ABFG95_14375): small subunit ribosomal protein S5 [K02988]
  rpsF (ABFG95_22680): small subunit ribosomal protein S6 [K02990]
  rpsG (ABFG95_14535): small subunit ribosomal protein S7 [K02992]
  rpsH (ABFG95_14390): small subunit ribosomal protein S8 [K02994]
  rpsI (ABFG95_18090): small subunit ribosomal protein S9 [K02996]
